One carbon pool by folate in Escherichia coli O127:H6 (strain E2348/69 / EPEC)
Subsystem of Path2Models BMID000000140531, a genome-scale metabolic model of Escherichia coli O127:H6 (strain E2348/69 / EPEC). It holds 26 reactions and 25 genes.
The model assigns no subsystems; reactions are grouped by the KEGG pathway of their KEGG reaction, so a group may be only a fragment of its pathway. Arrows are two-way because the pipeline did not curate directions.

1. 5,10-Methylenetetrahydrofolate:dUMP C-methyltransferase, EC 2.1.1.45
   (6R)-5,10-methylenetetrahydrofolate + dUMP <=> dTMP + dihydrofolate(2-)  (intracellular)
   Genes: E2348C_3096 or MetaCyc_GJAO_3207_MONOMER
   KEGG R02101

2. 5,6,7,8-tetrahydrofolate:NAD+ oxidoreductase, EC 1.5.1.3
   H(+) + NADH(2-) + dihydrofolate(2-) <=> (6S)-5,6,7,8-tetrahydrofolate + NAD(+)  (intracellular)
   Genes: E2348C_0049 or E2348C_1691
   KEGG R00936

3. dihydrofolate:NAD+ oxidoreductase, EC 1.5.1.3
   H(+) + NADH(2-) + folate <=> dihydrofolate(2-) + NAD(+)  (intracellular)
   Genes: E2348C_0049
   KEGG R02235

4. 5,6,7,8-tetrahydrofolate:NADP+ oxidoreductase, EC 1.5.1.3
   H(+) + dihydrofolate(2-) + NADPH <=> NADP(+) + (6S)-5,6,7,8-tetrahydrofolate  (intracellular)
   Genes: E2348C_0049 or E2348C_1691 or MetaCyc_GJAO_50_MONOMER
   KEGG R00939

5. dihydrofolate:NADP+ oxidoreductase, EC 1.5.1.3
   H(+) + NADPH + folate <=> dihydrofolate(2-) + NADP(+)  (intracellular)
   Genes: E2348C_0049
   KEGG R02236

6. 5-methyltetrahydrofolate:NADP+ oxidoreductase, EC 1.5.1.20, 1.7.99.5
   H(+) + (6R)-5,10-methylenetetrahydrofolate + NADPH <=> 5-methyltetrahydrofolate(2-) + NADP(+)  (intracellular)
   Genes: E2348C_4250
   KEGG R01224

7. 5-Methyltetrahydrofolate:L-homocysteine S-methyltransferase, EC 2.1.1.13, 2.1.1.14
   L-methionine zwitterion + (6S)-5,6,7,8-tetrahydrofolate <=> homocysteine zwitterion + 5-methyltetrahydrofolate(2-)  (intracellular)
   Genes: E2348C_4321 or E2348C_4130 or MetaCyc_GJAO_4499_MONOMER
   KEGG R00946

8. 5-methyltetrahydrofolate:NAD+ oxidoreductase, EC 1.5.1.20
   H(+) + NADH(2-) + (6R)-5,10-methylenetetrahydrofolate <=> 5-methyltetrahydrofolate(2-) + NAD(+)  (intracellular)
   Genes: E2348C_4250 or MetaCyc_GJAO_4411_MONOMER
   KEGG R07168

9. 5-methyltetrahydrofolate:ferredoxin oxidoreductase, EC 1.5.7.1
   2 H(+) + 2 reduced ferredoxin + (6R)-5,10-methylenetetrahydrofolate <=> 2 oxidized ferredoxin + 5-methyltetrahydrofolate(2-)  (intracellular)
   Genes: E2348C_4250 or MetaCyc_GJAO_4411_MONOMER
   KEGG R01217

10. Trimethylsulfonium:tetrahydrofolate N-methyltransferase, EC 2.1.1.19
   H(+) + 5-methyltetrahydrofolate(2-) + dimethyl sulfide <=> trimethylsulfonium + (6S)-5,6,7,8-tetrahydrofolate  (intracellular)
   KEGG R02573

11. 10-Formyltetrahydrofolate:5'-phosphoribosylglycinamide formyltransferase, EC 2.1.2.2
   H(+) + N(2)-formyl-N(1)-(5-phospho-D-ribosyl)glycinamide(2-) + (6S)-5,6,7,8-tetrahydrofolate <=> 10-formyltetrahydrofolate(2-) + N(1)-(5-phospho-D-ribosyl)glycinamide(1-)  (intracellular)
   Genes: E2348C_1974 or E2348C_2725 or E2348C_4313 or MetaCyc_GJAO_2813_MONOMER
   KEGG R04325

12. 10-Formyltetrahydrofolate:5'-phosphoribosyl-5-amino-4-imidazolecarboxamide formyltransferase, EC 2.1.2.3
   10-formyltetrahydrofolate(2-) + 5-amino-1-(5-phospho-D-ribosyl)imidazole-4-carboxamide(2-) <=> 5-formamido-1-(5-phospho-D-ribosyl)imidazole-4-carboxamide(2-) + (6S)-5,6,7,8-tetrahydrofolate  (intracellular)
   Genes: E2348C_4313 or E2348C_1974 or E2348C_2725 or MetaCyc_GJAO_4486_MONOMER
   KEGG R04560

13. 5,10-Methylenetetrahydrofolate:glycine hydroxymethyltransferase, EC 2.1.2.1
   (6R)-5,10-methylenetetrahydrofolate + H2O + glycine <=> L-serine + (6S)-5,6,7,8-tetrahydrofolate  (intracellular)
   Genes: E2348C_2828 or E2348C_3157 or MetaCyc_GJAO_899_MONOMER or MetaCyc_GJAO_2919_MONOMER
   KEGG R00945

14. S-aminomethyldihydrolipoylprotein:(6S)-tetrahydrofolate aminomethyltransferase (ammonia-forming), EC 2.1.2.10
   NH4(+) + dihydrolipoylprotein + (6R)-5,10-methylenetetrahydrofolate <=> (6S)-5,6,7,8-tetrahydrofolate + S(8)-aminomethyldihydrolipoylprotein  (intracellular)
   Genes: E2348C_3157 or E2348C_2828
   KEGG R04125

15. 10-Formyltetrahydrofolate amidohydrolase, EC 3.5.1.10
   H2O + 10-formyltetrahydrofolate(2-) <=> H(+) + formate + (6S)-5,6,7,8-tetrahydrofolate  (intracellular)
   Genes: E2348C_1359 or MetaCyc_GJAO_1403_MONOMER
   KEGG R00944

16. Formate:tetrahydrofolate ligase (ADP-forming), EC 3.5.4.9, 6.3.4.3
   ATP + formate + (6S)-5,6,7,8-tetrahydrofolate <=> 10-formyltetrahydrofolate(2-) + ADP + phosphate  (intracellular)
   Genes: E2348C_1974 or E2348C_2725 or E2348C_4313
   KEGG R00943

17. 5,10-Methenyltetrahydrofolate 5-hydrolase (decyclizing), EC 3.5.4.9, 6.3.4.3
   H2O + (6R)-5,10-methenyltetrahydrofolate <=> H(+) + 10-formyltetrahydrofolate(2-)  (intracellular)
   Genes: E2348C_0462 or MetaCyc_GJAO_476_MONOMER
   KEGG R01655

18. 10-Formyltetrahydrofolate:L-methionyl-tRNA N-formyltransferase, EC 2.1.2.9
   (6S)-5,6,7,8-tetrahydrofolate + N-formylmethionyl-tRNA(fMet) <=> 10-formyltetrahydrofolate(2-) + Met-tRNA(Met)  (intracellular)
   Genes: E2348C_3550
   KEGG R03940

19. R04326, EC 2.1.2.2
   H2O + N(1)-(5-phospho-D-ribosyl)glycinamide(1-) + (6R)-5,10-methenyltetrahydrofolate <=> 2 H(+) + N(2)-formyl-N(1)-(5-phospho-D-ribosyl)glycinamide(2-) + (6S)-5,6,7,8-tetrahydrofolate  (intracellular)
   Genes: E2348C_1974 or E2348C_2725
   KEGG R04326

20. 5,6,7,8-tetrahydrofolate:NAD+ oxidoreductase, EC 1.5.1.3
   2 H(+) + 2 NADH(2-) + folate <=> (6S)-5,6,7,8-tetrahydrofolate + 2 NAD(+)  (intracellular)
   Genes: E2348C_0049
   KEGG R00937

21. 5,10-methylenetetrahydrofolate:NAD+ oxidoreductase, EC 1.5.1.15, 1.5.1.5
   (6R)-5,10-methylenetetrahydrofolate + NAD(+) <=> NADH(2-) + (6R)-5,10-methenyltetrahydrofolate  (intracellular)
   Genes: E2348C_0462 or MetaCyc_GJAO_476_MONOMER
   KEGG R01218

22. 5,10-methylenetetrahydrofolate:NADP+ oxidoreductase, EC 1.5.1.5
   (6R)-5,10-methylenetetrahydrofolate + NADP(+) <=> (6R)-5,10-methenyltetrahydrofolate + NADPH  (intracellular)
   Genes: E2348C_0462 or MetaCyc_GJAO_476_MONOMER
   KEGG R01220

23. 5-Formyltetrahydrofolate cyclo-ligase (ADP-forming), EC 6.3.3.2
   H(+) + ATP + 5-Formyltetrahydrofolate <=> H(+) + (6R)-5,10-methenyltetrahydrofolate + ADP + phosphate  (intracellular)
   Genes: E2348C_3163
   KEGG R02301

24. S-Aminomethyldihydrolipoylprotein:(6S)-tetrahydrofolate aminomethyltransferase (ammonia-forming), EC 2.1.2.10
   H2O + (6R)-5,10-methenyltetrahydrofolate <=> H(+) + 5-Formyltetrahydrofolate  (intracellular)
   Genes: E2348C_3157
   KEGG R02300

25. 5,6,7,8-tetrahydrofolate:NADP+ oxidoreductase, EC 1.5.1.3
   2 H(+) + 2 NADPH + folate <=> 2 NADP(+) + (6S)-5,6,7,8-tetrahydrofolate  (intracellular)
   Genes: E2348C_0049
   KEGG R00940

26. 5,10-Methylenetetrahydrofolate:D-alanine 2-hydroxymethyltransferase, EC 2.1.2.7
   D-alanine zwitterion + (6R)-5,10-methylenetetrahydrofolate + H2O <=> 2-methylserine zwitterion + (6S)-5,6,7,8-tetrahydrofolate  (intracellular)
   Genes: E2348C_2828 or E2348C_3157
   KEGG R01225

Genes: E2348C_1974, E2348C_2725, E2348C_4313, MetaCyc_GJAO_2813_MONOMER, MetaCyc_GJAO_4486_MONOMER, E2348C_3096, MetaCyc_GJAO_3207_MONOMER, E2348C_2828, E2348C_3157, MetaCyc_GJAO_899_MONOMER, MetaCyc_GJAO_2919_MONOMER, E2348C_4321, E2348C_4130, MetaCyc_GJAO_4499_MONOMER, E2348C_1359, MetaCyc_GJAO_1403_MONOMER, E2348C_0049, E2348C_1691, MetaCyc_GJAO_50_MONOMER, E2348C_4250, MetaCyc_GJAO_4411_MONOMER, E2348C_0462, MetaCyc_GJAO_476_MONOMER, E2348C_3163, E2348C_3550